metacyc:anaerobic energy metabolism (invertebrates, cytosol) in Escherichia coli K-12
Subsystem of Escherichia coli str. K-12 substr. MG1655 merged with RP_model_1_1 (brsynth/rptools), a genome-scale metabolic model of Escherichia coli K-12. It holds 5 reactions and 6 genes.
The model file names no subsystems; reactions are grouped by the subsystem or pathway that their identifiers have in BiGG, VMH, KEGG or MetaCyc, so a group may be only a fragment of its pathway.

reaction | equation | compartment | EC | gene rule | PMID
R20F27F8B | D-alanine <-> L-alanine | cytoplasm | 5.1.1.1 | ALR1_ECOLI or ALR2_ECOLI | -
R98D4EF19 | 2-oxoglutarate + L-alanine <-> pyruvate + L-glutamate | cytoplasm | 2.6.1.2 | - | -
R57BBA729 | 2-oxoglutarate + L-aspartate <-> oxaloacetate + L-glutamate | cytoplasm | 2.6.1.1 | AAT_ECOLI | -
R29CE564 | H(+) + NADH + oxaloacetate <-> NAD(+) + (S)-malate | cytoplasm | 1.1.1.299, 1.1.1.37 | MDH_ECOLI | -
RC978DBA | H(+) + ADP + phosphoenolpyruvate -> pyruvate + ATP | cytoplasm | 2.7.1.40 | KPYK1_ECOLI or KPYK2_ECOLI | -